Purine and Pyrimidine Biosynthesis in Treponema denticola ATCC 35405
Subsystem of EMBL GEMs Treponema denticola ATCC 35405, a genome-scale metabolic model of Treponema denticola ATCC 35405. It holds 18 reactions and 17 genes.
The model file names no subsystems; reactions are grouped by the subsystem or pathway that their identifiers have in BiGG, VMH, KEGG or MetaCyc, so a group may be only a fragment of its pathway.

reaction | equation | compartment | EC | gene rule | PMID
ASPCT: Aspartate carbamoyltransferase | L-Aspartate + Carbamoyl phosphate -> N-Carbamoyl-L-aspartate + H+ + Phosphate | cytosol | 2.1.3.2 | NP_970746.1 | -
DHORTS: Dihydroorotase | (S)-Dihydroorotate + H2O <-> N-Carbamoyl-L-aspartate + H+ | cytosol | 3.5.2.3 | NP_972708.1 | -
CTPS2: CTP synthase (glutamine) | ATP + L-Glutamine + H2O + UTP -> ADP + CTP + L-Glutamate + 2 H+ + Phosphate | cytosol | 6.3.4.2 | NP_973290.1 | -
DHORD5: Dihydroorotic acid (menaquinone-8) | (S)-Dihydroorotate + Menaquinone 8 -> Menaquinol 8 + Orotate | cytosol | - | - | -
ORPT: Orotate phosphoribosyltransferase | Orotidine 5'-phosphate + Diphosphate <-> Orotate + 5-Phospho-alpha-D-ribose 1-diphosphate | cytosol | 2.4.2.10 | NP_971610.1 | -
GLUPRT: Glutamine phosphoribosyldiphosphate amidotransferase | L-Glutamine + H2O + 5-Phospho-alpha-D-ribose 1-diphosphate -> L-Glutamate + Diphosphate + 5-Phospho-beta-D-ribosylamine | cytosol | 2.4.2.14 | NP_973006.1 | -
PRAGSr: Phosphoribosylglycinamide synthase | ATP + Glycine + 5-Phospho-beta-D-ribosylamine <-> ADP + N1-(5-Phospho-D-ribosyl)glycinamide + H+ + Phosphate | cytosol | 6.3.4.13 | NP_971874.1 | -
GARFT: Phosphoribosylglycinamide formyltransferase | 10-Formyltetrahydrofolate + N1-(5-Phospho-D-ribosyl)glycinamide <-> N2-Formyl-N1-(5-phospho-D-ribosyl)glycinamide + H+ + 5,6,7,8-Tetrahydrofolate | cytosol | 2.1.2.2 | NP_972500.1 | -
PRFGS: Phosphoribosylformylglycinamidine synthase | ATP + N2-Formyl-N1-(5-phospho-D-ribosyl)glycinamide + L-Glutamine + H2O -> ADP + 2-(Formamido)-N1-(5-phospho-D-ribosyl)acetamidine + L-Glutamate + H+ + Phosphate | cytosol | 6.3.5.3 | NP_971886.1 and NP_972011.1 | -
PRAIS: Phosphoribosylaminoimidazole synthase | ATP + 2-(Formamido)-N1-(5-phospho-D-ribosyl)acetamidine -> ADP + 5-amino-1-(5-phospho-D-ribosyl)imidazole + 2 H+ + Phosphate | cytosol | 6.3.3.1 | NP_971873.1 or NP_971874.1 | -
AICART: Phosphoribosylaminoimidazolecarboxamide formyltransferase | 10-Formyltetrahydrofolate + 5-Amino-1-(5-Phospho-D-ribosyl)imidazole-4-carboxamide <-> 5-Formamido-1-(5-phospho-D-ribosyl)imidazole-4-carboxamide + 5,6,7,8-Tetrahydrofolate | cytosol | 2.1.2.3 | NP_972499.1 | -
IMPC: IMP cyclohydrolase | H2O + IMP <-> 5-Formamido-1-(5-phospho-D-ribosyl)imidazole-4-carboxamide | cytosol | 3.5.4.10 | NP_972499.1 | -
DHORDi: Dihydoorotic acid dehydrogenase  irreversible | (S)-Dihydroorotate + O2 -> Hydrogen peroxide + Orotate | cytosol | 1.3.99.11 | - | -
IMPD: IMP dehydrogenase | H2O + IMP + NAD+ -> H+ + NADH + Xanthosine 5'-phosphate | cytosol | 1.1.1.205 | NP_971054.1 or NP_973263.1 | -
GMPS2: GMP synthase | ATP + L-Glutamine + H2O + Xanthosine 5'-phosphate -> AMP + L-Glutamate + GMP + 2 H+ + Diphosphate | cytosol | 6.3.5.2 | NP_972322.1 | -
OMPDC: Orotidine-5'-phosphate decarboxylase | H+ + Orotidine 5'-phosphate -> CO2 + UMP | cytosol | 4.1.1.23 | NP_972711.1 | -
PRASCSi: Phosphoribosylaminoimidazolesuccinocarboxamide synthase | 5-amino-1-(5-phospho-D-ribosyl)imidazole-4-carboxylate + L-Aspartate + ATP -> (S)-2-[5-Amino-1-(5-phospho-D-ribosyl)imidazole-4-carboxamido]succinate + ADP + H+ + Phosphate | cytosol | 6.3.2.6 | NP_971298.1 | -
ADSL2r: Adenylosuccinate lyase | (S)-2-[5-Amino-1-(5-phospho-D-ribosyl)imidazole-4-carboxamido]succinate <-> 5-Amino-1-(5-Phospho-D-ribosyl)imidazole-4-carboxamide + Fumarate | cytosol | 4.3.2.2 | NP_972105.1 | -